One subsystem of scoGEM_before_transporter_addition (Sco-GEM), a genome-scale metabolic model of Streptomyces coelicolor A3(2): 107 reactions and 135 genes.
The model file names no subsystems; reactions are grouped by the subsystem or pathway that their identifiers have in BiGG, VMH, KEGG or MetaCyc, so a group may be only a fragment of its pathway.

1. 3-hydroxy-trans-cinnamate hydroxylase, EC 1.14.13.127
   3-hydroxy-trans-cinnamate + H+ + NADH + O2 => 2,3-dihydroxy-trans-cinnamate + H2O + NAD+  (cytoplasm)
   Genes: SCO5773

2. 3-(3-hydroxyphenyl)propanoate hydroxylase, EC 1.14.13.127
   3-(3-hydroxyphenyl)propanoate + H+ + NADH + O2 => 3-(2,3-dihydroxyphenyl)propanoate + H2O + NAD+  (cytoplasm)
   Genes: SCO5773

3. 5-dehydro-D-gluconate reductase, EC 1.1.1.69
   5-Dehydro-D-gluconate + H+ + NADPH <=> D-Gluconate + NADP+  (cytoplasm)
   Genes: SCO1681

4. gluconokinase, EC 2.7.1.12
   ATP + D-Gluconate => 6-Phospho-D-gluconate + ADP + H+  (cytoplasm)
   Genes: SCO1679

5. N-acetylmuramate 6-phosphate hydrolase, EC 4.2.1.126
   N-acetylmuramate 6-phosphate + H2O <=> N-Acetyl-D-glucosamine 6-phosphate + D-Lactate  (cytoplasm)
   Genes: SCO4307

6. N-acetylglucosamine-6-phosphate deacetylase, EC 3.5.1.25
   N-Acetyl-D-glucosamine 6-phosphate + H2O <=> Acetate + D-Glucosamine 6-phosphate  (cytoplasm)
   Genes: SCO4284

7. glucosamine-6-phosphate deaminase, EC 3.5.99.6
   D-Glucosamine 6-phosphate + H2O => D-Fructose 6-phosphate + Ammonium  (cytoplasm)
   Genes: SCO5236

8. mannose-6-phosphate isomerase, EC 5.3.1.8
   D-Mannose 6-phosphate <=> D-Fructose 6-phosphate  (cytoplasm)
   Genes: SCO3025

9. adenosine hydrolase, EC 3.2.2.8
   Adenosine + H2O => Adenine + D-Ribose  (cytoplasm)
   Genes: SCO3779

10. Cytidine hydrolase, EC 3.2.2.8
   Cytidine + H2O <=> Cytosine + D-Ribose  (cytoplasm)
   Genes: SCO3779

11. ribokinase, EC 2.7.1.15
   ATP + D-Ribose => ADP + H+ + alpha-D-Ribose 5-phosphate  (cytoplasm)
   Genes: SCO2748

12. phosphopentomutase, EC 5.4.2.2
   alpha-D-Ribose 1-phosphate <=> alpha-D-Ribose 5-phosphate  (cytoplasm)
   Genes: SCO7443

13. alcohol dehydrogenase (glycerol), EC 1.1.1.72
   D-Glyceraldehyde + H+ + NADH => Glycerol + NAD+  (cytoplasm)
   Genes: SCO0199 or SCO0259 or SCO5262 or SCO7362

14. Glycerol dehydrogenase, EC 1.1.1.6
   Glycerol + NAD+ <=> Dihydroxyacetone + H+ + NADH  (cytoplasm)
   Genes: SCO6754

15. dihydroxyacetone kinase, EC 2.7.1.121
   Dihydroxyacetone + Phosphoenolpyruvate => Dihydroxyacetone phosphate + Pyruvate  (cytoplasm)
   Genes: SCO7072 or SCO7073

16. 5-dehydro-2-deoxyphosphogluconate aldolase, EC 4.1.2.29
   5-dehydro-2-deoxy-D-gluconate 6-phosphate <=> Dihydroxyacetone phosphate + Malonate semialdehyde  (cytoplasm)

17. L-fuculose-phosphate aldolase;fuculose-1-phosphate aldolase, EC 4.1.2.17
   L-fuculose1-phosphate <=> Dihydroxyacetone phosphate + L-Lactaldehyde  (cytoplasm)
   Genes: SCO1844

18. glycerol-3-phosphate dehydrogenase (NADP), EC 1.1.1.94
   Glycerol 3-phosphate + NADP+ <=> Dihydroxyacetone phosphate + H+ + NADPH  (cytoplasm)
   Genes: SCO5559

19. Rhamnulose-1-phosphate aldolase, EC 4.1.2.19
   L-Rhamnulose 1-phosphate <=> Dihydroxyacetone phosphate + L-Lactaldehyde  (cytoplasm)
   Genes: SCO0813

20. Tagatose-bisphosphate aldolase, EC 4.1.2.40
   D-Tagatose 1,6-biphosphate <=> Dihydroxyacetone phosphate + Glyceraldehyde 3-phosphate  (cytoplasm)
   Genes: SCO5848 and SCO5852

21. deoxyribose-phosphate aldolase, EC 4.1.2.4
   2-Deoxy-D-ribose 5-phosphate <=> Acetaldehyde + Glyceraldehyde 3-phosphate  (cytoplasm)
   Genes: SCO4914

22. aldehyde dehydrogenase (acetaldehyde, NAD), EC 1.2.1.3
   Acetaldehyde + H2O + NAD+ => Acetate + 2 H+ + NADH  (cytoplasm)
   Genes: SCO1174 or SCO1706 or SCO3420 or SCO4913 or SCO5679

23. lactaldehyde dehydrogenase, EC 1.2.1.22
   H2O + L-Lactaldehyde + NAD+ => 2 H+ + L-Lactate + NADH  (cytoplasm)
   Genes: SCO3486

24. 5-dehydro-4-deoxyglucarate aldolase, EC 4.1.2.20
   5-Dehydro-4-deoxy-D-glucarate <=> 2-Hydroxy-3-oxopropanoate + Pyruvate  (cytoplasm)

25. hydroxypyruvate isomerase, EC 5.3.1.22
   Hydroxypyruvate <=> 2-Hydroxy-3-oxopropanoate  (cytoplasm)
   Genes: SCO6206

26. tartronate semialdehyde reductase, EC 1.1.1.60
   2-Hydroxy-3-oxopropanoate + H+ + NADH => (R)-Glycerate + NAD+  (cytoplasm)
   Genes: SCO6205

27. glycerol kinase, EC 2.7.1.30
   ATP + Glycerol => ADP + Glycerol 3-phosphate + H+  (cytoplasm)
   Genes: SCO0509 or SCO1660 or SCO7004

28. aldehyde dehydrogenase (phenylacetaldehyde, NAD), EC 1.2.1.39
   H2O + NAD+ + Phenylacetaldehyde => 2 H+ + NADH + Phenylacetic acid  (cytoplasm)
   Genes: SCO1612

29. phenylacetate-CoA ligase, EC 6.2.1.30
   ATP + CoA + Phenylacetic acid <=> AMP + Phenylacetyl-CoA + Diphosphate  (cytoplasm)
   Genes: SCO7469

30. ring 1,2-phenylacetyl-CoA epoxidase (NADPH), EC 1.14.13.149
   H+ + NADPH + O2 + Phenylacetyl-CoA => H2O + NADP+ + Ring 1,2-epoxyphenylacetyl-CoA  (cytoplasm)
   Genes: SCO7471 and SCO7472 and SCO7473 and SCO7474 and SCO7475

31. ring 1,2-epoxyphenylacetyl-CoA isomerase (oxepin-CoA forming), EC 5.3.3.18
   Ring 1,2-epoxyphenylacetyl-CoA <=> 2-oxepin-2(3H)-ylideneacetyl-CoA  (cytoplasm)
   Genes: SCO5144

32. L-arabinose isomerase, EC 5.3.1.4
   L-Arabinose <=> L-Ribulose  (cytoplasm)

33. L-ribulokinase (L-ribulose), EC 2.7.1.16
   ATP + L-Ribulose => ADP + H+ + L-Ribulose 5-phosphate  (cytoplasm)

34. L-ribulose-phosphate 4-epimerase, EC 5.1.3.4
   L-Ribulose 5-phosphate <=> D-Xylulose 5-phosphate  (cytoplasm)

35. xylulokinase, EC 2.7.1.17
   ATP + D-Xylulose <=> ADP + H+ + D-Xylulose 5-phosphate  (cytoplasm)
   Genes: SCO1170 or SCO2462

36. L-xylulose 5-phosphate 3-epimerase, EC 5.1.3.22
   L-Xylulose 5-phosphate <=> L-Ribulose 5-phosphate  (cytoplasm)

37. Arginine Deiminase, EC 3.5.3.6
   L-Arginine + H2O => L-Citrulline + Ammonium  (cytoplasm)
   Genes: SCO0613 or SCO5975

38. 5-dehydro-2-deoxygluconokinase, EC 2.7.1.92
   ATP + 2-Deoxy-5-keto-D-gluconic acid <=> ADP + 5-dehydro-2-deoxy-D-gluconate 6-phosphate + H+  (cytoplasm)
   Genes: SCO6978

39. Deoxyribokinase, EC 2.7.1.15
   ATP + Deoxyribose => 2-Deoxy-D-ribose 5-phosphate + ADP + H+  (cytoplasm)
   Genes: SCO2748

40. phosphopentomutase 2 (deoxyribose), EC 5.4.2.7
   2-Deoxy-D-ribose 1-phosphate <=> 2-Deoxy-D-ribose 5-phosphate  (cytoplasm)
   Genes: SCO7443

41. D(-)-tartrate dehydratase, EC 4.2.1.81
   D-tartrate => H2O + Oxaloacetate  (cytoplasm)
   Genes: SCO5044

42. fructose-1-phosphate kinase, EC 2.7.1.56
   ATP + D-Fructose 1-phosphate => ADP + D-Fructose 1,6-bisphosphate + H+  (cytoplasm)
   Genes: SCO3197

43. galactarate dehydratase;D-galactarate dehydratase, EC 4.2.1.42
   galactarate => 5-Dehydro-4-deoxy-D-glucarate + H2O  (cytoplasm)
   Genes: SCO0347 or SCO0358 or SCO3480 or SCO7415

44. galactonate dehydratase, EC 4.2.1.6
   D-Galactonate => 2-Dehydro-3-deoxy-D-galactonate + H2O  (cytoplasm)
   Genes: SCO2401 or SCO3475

45. 2-dehydro-3-deoxygalactonokinase, EC 2.7.1.178, 2.7.1.58
   2-Dehydro-3-deoxy-D-galactonate + ATP => 2-dehydro-3-deoxy-D-galactonate6-phosphate + ADP + H+  (cytoplasm)
   Genes: SCO4988

46. ATP:alpha-D-galactose 1-phosphotransferase, EC 2.7.1.6
   ATP + alpha-D-Galactose <=> ADP + alpha-D-Galactose 1-phosphate + H+  (cytoplasm)
   Genes: SCO3136

47. UDPglucose--hexose-1-phosphate uridylyltransferase, EC 2.7.7.12
   alpha-D-Galactose 1-phosphate + UDPglucose <=> D-Glucose 1-phosphate + UDPgalactose  (cytoplasm)
   Genes: SCO3138

48. Maltodextrin phosphorylase (maltopentaose), EC 2.4.1.1
   Maltopentaose + Phosphate <=> D-Glucose 1-phosphate + Maltotetraose  (cytoplasm)
   Genes: SCO5444

49. Maltodextrin phosphorylase (maltohexaose), EC 2.4.1.1
   Maltohexaose + Phosphate <=> D-Glucose 1-phosphate + Maltopentaose  (cytoplasm)
   Genes: SCO5444

50. Maltodextrin phosphorylase (maltoheptaose), EC 2.4.1.1
   Maltoheptaose + Phosphate <=> D-Glucose 1-phosphate + Maltohexaose  (cytoplasm)
   Genes: SCO5444

51. phosphoglucomutase, EC 5.4.2.2
   D-Glucose 1-phosphate <=> D-Glucose 6-phosphate  (cytoplasm)
   Genes: SCO7443

52. alpha,alpha-trehalose-phosphate synthase (UDP-forming), EC 2.4.1.15
   D-Glucose 6-phosphate + UDPglucose <=> H+ + alpha,alpha'-Trehalose 6-phosphate + UDP  (cytoplasm)
   Genes: SCO4290

53. trehalose-6-phosphate hydrolase, EC 3.2.1.93
   H2O + alpha,alpha'-Trehalose 6-phosphate => D-Glucose 6-phosphate + D-Glucose  (cytoplasm)
   Genes: SCO7010 or SCO2228 or SCO3780

54. a-galactosidase (melibiose), EC 3.2.1.22
   H2O + Melibiose <=> D-Galactose + D-Glucose  (cytoplasm)
   Genes: SCO0274 or SCO0284 or SCO0541

55. b-galactosidase, EC 3.2.1.23
   H2O + Lactose <=> D-Galactose + D-Glucose  (cytoplasm)
   Genes: SCO0766 or SCO3479 or SCO5689 or SCO6347 or SCO6457 or SCO7407

56. D-glucose O-acetyltransferase, EC 2.3.1.79
   Acetyl-CoA + D-Glucose <=> 6-Acetyl-D-glucose + CoA  (cytoplasm)
   Genes: SCO7519

57. xylose isomerase, EC 5.3.1.5
   D-Glucose <=> D-Fructose  (cytoplasm)
   Genes: SCO1169

58. hexokinase (D-fructose:ATP), EC 2.7.1.4
   ATP + D-Fructose => ADP + D-Fructose 6-phosphate + H+  (cytoplasm)
   Genes: SCO1957

59. trehalose-phosphatase, EC 3.1.3.12
   H2O + alpha,alpha'-Trehalose 6-phosphate => Phosphate + Trehalose  (cytoplasm)
   Genes: SCO4288

60. maltose trehalose isomerase, EC 5.4.99.16
   Trehalose <=> Maltose  (cytoplasm)
   Genes: SCO5442 or SCO7334

61. Amylomaltase (maltotriose), EC 2.4.1.25
   Maltose + Maltotriose => D-Glucose + Maltotetraose  (cytoplasm)
   Genes: SCO2649

62. Amylomaltase (maltotetraose), EC 2.4.1.25
   Maltose + Maltotetraose => D-Glucose + Maltopentaose  (cytoplasm)
   Genes: SCO2649

63. Amylomaltase (maltopentaose), EC 2.4.1.25
   Maltose + Maltopentaose => D-Glucose + Maltohexaose  (cytoplasm)
   Genes: SCO2649

64. Amylomaltase (maltohexaose), EC 2.4.1.25
   Maltose + Maltohexaose => D-Glucose + Maltoheptaose  (cytoplasm)
   Genes: SCO2649

65. Maltodextrin glucosidase (maltoheptaose), EC 3.2.1.20
   H2O + Maltoheptaose => D-Glucose + Maltohexaose  (cytoplasm)
   Genes: SCO1394 or SCO2228 or SCO3780 or SCO7010

66. Maltodextrin glucosidase (maltohexaose), EC 3.2.1.20
   H2O + Maltohexaose => D-Glucose + Maltopentaose  (cytoplasm)
   Genes: SCO1394 or SCO2228 or SCO3780 or SCO7010

67. Maltodextrin glucosidase (maltopentaose), EC 3.2.1.20, 3.2.1.74
   H2O + Maltopentaose => D-Glucose + Maltotetraose  (cytoplasm)
   Genes: SCO1394 or SCO2228 or SCO3780 or SCO7010

68. Maltodextrin glucosidase (maltotetraose)
   H2O + Maltotetraose => D-Glucose + Maltotriose  (cytoplasm)
   Genes: SCO1394 or SCO2228 or SCO3780 or SCO7010

69. Maltodextrin glucosidase (maltotriose), EC 3.2.1.20
   H2O + Maltotriose => D-Glucose + Maltose  (cytoplasm)
   Genes: SCO1394 or SCO2228 or SCO3780 or SCO7010

70. maltose O-acetyltransferase, EC 2.3.1.79
   Acetyl-CoA + Maltose <=> Acetyl-maltose + CoA  (cytoplasm)
   Genes: SCO7519

71. UDPglucose 4-epimerase, EC 5.1.3.2
   UDPglucose <=> UDPgalactose  (cytoplasm)
   Genes: SCO2988 or SCO3137 or SCO3326 or SCO3739

72. glucarate dehydratase, EC 4.2.1.40
   D-Glucarate => 5-Dehydro-4-deoxy-D-glucarate + H2O  (cytoplasm)
   Genes: SCO2542 or SCO7570

73. hexokinase (D-mannose:ATP), EC 2.7.1.7
   ATP + D-Mannose <=> ADP + H+ + D-Mannose 6-phosphate  (cytoplasm)

74. phosphomannomutase, EC 5.4.2.8
   D-Mannose 1-phosphate <=> D-Mannose 6-phosphate  (cytoplasm)
   Genes: SCO3028 or SCO4916 or SCO1388

75. hydroxypyruvate reductase;hydroxypyruvate reductase Me (NADH), EC 1.1.1.81
   H+ + Hydroxypyruvate + NADH => (R)-Glycerate + NAD+  (cytoplasm)
   Genes: SCO2696

76. hydroxypyruvate reductase;hydroxypyruvate reductase Me (NADPH), EC 1.1.1.81
   H+ + Hydroxypyruvate + NADPH => (R)-Glycerate + NADP+  (cytoplasm)
   Genes: SCO2696

77. L-idonate 5-dehydrogenase, EC 1.1.1.264
   5-Dehydro-D-gluconate + H+ + NADH <=> L-Idonate + NAD+  (cytoplasm)
   Genes: SCO1682

78. L-idonate 5-dehydrogenase (NADP), EC 1.1.1.264
   5-Dehydro-D-gluconate + H+ + NADPH <=> L-Idonate + NADP+  (cytoplasm)
   Genes: SCO1682

79. Lyxose isomerase, EC 5.3.1.-
   L-Lyxose <=> L-Xylulose  (cytoplasm)
   Genes: SCO0812

80. L-xylulokinase, EC 2.7.1.53
   ATP + L-Xylulose <=> ADP + H+ + L-Xylulose 5-phosphate  (cytoplasm)

81. methylmalonyl-CoA mutase, EC 5.4.99.2
   Succinyl-CoA <=> (R)-Methylmalonyl-CoA  (cytoplasm)
   Genes: (SCO4800 or SCO6833) and (SCO4869 or SCO6832 or SCO4515)

82. methylmalonyl-CoA epimerase, EC 5.1.99.1
   (R)-Methylmalonyl-CoA <=> (S)-Methylmalonyl-CoA  (cytoplasm)
   Genes: SCO5398

83. D-mannonate dehydratase, EC 4.2.1.8
   D-mannonate => 2-Dehydro-3-deoxy-D-gluconate + H2O  (cytoplasm)
   Genes: SCO7629

84. 2-dehydro-3-deoxygluconokinase, EC 2.7.1.45
   2-Dehydro-3-deoxy-D-gluconate + ATP <=> 2-Dehydro-3-deoxy-D-gluconate 6-phosphate + ADP + H+  (cytoplasm)
   Genes: SCO3474 or SCO0851 or SCO3494 or SCO4988

85. 3-oxo-5,6-dehydrosuberyl-CoA thiolase, EC 2.3.1.223
   3-oxo-5,6-dehydrosuberyl-CoA + CoA => 2,3-dehydroadipyl-CoA + Acetyl-CoA  (cytoplasm)
   Genes: SCO5144 and (SCO6701 or SCO6967 or SCO3079 or SCO6731)

86. 2,3-dehydroadipyl-CoA hydratase, EC 4.2.1.17
   2,3-dehydroadipyl-CoA + H2O <=> (3S)-3-Hydroxyadipyl-CoA  (cytoplasm)
   Genes: SCO6732 or SCO4384

87. 3-hydroxyadipyl-CoA dehydrogenase (NAD+), EC 1.1.1.35, 1.1.1.157
   (3S)-3-Hydroxyadipyl-CoA + NAD+ <=> H+ + NADH + 3-Oxoadipyl-CoA  (cytoplasm)
   Genes: SCO6732 or SCO0984 or SCO1591 or SCO3834 or SCO5385 or SCO6475

88. Phosphofructokinase, EC 2.7.1.11, 2.7.1.56, 2.7.1.144
   ATP + D-Tagatose 6-phosphate <=> ADP + H+ + D-Tagatose 1,6-biphosphate  (cytoplasm)
   Genes: SCO1214 or SCO2119 or SCO5426 or SCO3197 or SCO4283

89. 2-phosphoglycerate phosphatase;phosphoglycolate phosphatase;, EC 3.1.3.18
   2-phosphoglycolate + H2O => Glycolate + Phosphate  (cytoplasm)
   Genes: SCO4323

90. (S)-2-hydroxy-acid oxidase, EC 1.1.3.15
   Glycolate + Ubiquinone => Glyoxylate + ubiquinol-8  (cytoplasm)
   Genes: SCO2925 or SCO3228

91. Glycolate oxidase
   Glycolate + Menaquinone 9 => Glyoxylate + Menaquinol 9  (cytoplasm)
   Genes: SCO2925

92. Glycolate oxidase
   2-Demethylmenaquinone + Glycolate => Demethylmenaquinol + Glyoxylate  (cytoplasm)

93. 3-phenylpropionate dioxygenase, EC 1.14.12.19
   H+ + NADH + O2 + 3-phenylpropanoate => 3-(5,6-dihydroxycyclohexa-1,3-dien-1-yl)propanoate + NAD+  (cytoplasm)
   Genes: SCO1923 or SCO2106 or SCO2469 or SCO6039 or SCO7117

94. Phosphate acetyltransferase, EC 2.3.1.8
   Phosphate + Propanoyl-CoA <=> CoA + Propanoyl phosphate  (cytoplasm)
   Genes: SCO5425

95. Propionate kinase, EC 2.7.2.1
   ADP + Propanoyl phosphate => ATP + Propionate (n-C3:0)  (cytoplasm)
   Genes: SCO5424

96. L-rhamnose isomerase, EC 5.3.1.14
   L-Rhamnose <=> L-Rhamnulose  (cytoplasm)
   Genes: SCO0812

97. rhamnulokinase, EC 2.7.1.5
   ATP + L-Rhamnulose <=> ADP + H+ + L-Rhamnulose 1-phosphate  (cytoplasm)
   Genes: SCO0814

98. sucrose hydrolyzing enzyme, EC 3.2.1.20
   H2O + Sucrose => D-Fructose + D-Glucose  (cytoplasm)
   Genes: SCO1394 or SCO2228 or SCO3780 or SCO7010

99. Taurine dioxygenase, EC 1.14.11.17
   2-Oxoglutarate + O2 + Taurine => Aminoacetaldehyde + CO2 + H+ + Sulfite + Succinate  (cytoplasm)
   Genes: SCO7507 or SCO7357

100. Uridine hydrolase, EC 3.2.2.3
   H2O + Uridine => D-Ribose + Uracil  (cytoplasm)
   Genes: SCO3779

101. 3-methyl-2-oxobutanoate dehydrogenase (lipoamide), EC 1.2.7.7
   4-Methyl-2-oxopentanoate + CoA + 2 Oxidized ferredoxin <=> CO2 + 2 Reduced ferredoxin + H+ + Isovaleryl-CoA  (cytoplasm)

102. 3-methyl-2-oxobutanoate dehydrogenase (lipoamide), EC 1.2.7.7
   3-Methyl-2-oxobutanoate + CoA + 2 Oxidized ferredoxin <=> CO2 + 2 Reduced ferredoxin + H+ + Isobutyryl-CoA  (cytoplasm)

103. 3-methyl-2-oxobutanoate dehydrogenase (lipoamide), EC 1.2.7.7
   (S)-3-Methyl-2-oxopentanoate + CoA + 2 Oxidized ferredoxin <=> 2-Methylbutanoyl-CoA + CO2 + 2 Reduced ferredoxin + H+  (cytoplasm)

104. acyl-CoA dehydrogenase (Isovaleryl-CoA), EC 1.3.8.7
   FAD + Isovaleryl-CoA => 3-Methylbut-2-enoyl-CoA + FADH2  (cytoplasm)
   Genes: SCO1690 or SCO2774 or SCO6787

105. xylose isomerase, EC 5.3.1.5
   D-Xylose <=> D-Xylulose  (cytoplasm)
   Genes: SCO1169

106. Formyl-CoA Transferase, EC 2.8.3.16
   Formyl-CoA + Oxalate <=> Formate + Oxalyl-CoA  (cytoplasm)
   Genes: SCO6583

107. Oxalyl-CoA decarboxylase, EC 4.1.1.8
   H+ + Oxalyl-CoA => CO2 + Formyl-CoA  (cytoplasm)
   Genes: SCO6584

Subsystem: Alternate Carbon Metabolism